One subsystem of blankName (saracardoso/Metabolic_Models), a genome-scale metabolic model of Homo sapiens: 59 reactions and 13 genes.

- docosanoyl-CoA + FAD => (2E)-docosenoyl-CoA + FADH2 in the mitochondria. MAR03107 (EC 1.3.8.7, 1.3.8.8, 1.3.8.9, 1.3.99.-), encoded by ACADVL or ACADL or ACADM or ACAD9.
- (2E)-docosenoyl-CoA + H2O => 3-hydroxydocosanoyl-CoA in the mitochondria. MAR03108 (EC 4.2.1.17), encoded by HADHA and EHHADH and ECHS1.
- 3-hydroxydocosanoyl-CoA + NAD+ => 3-oxodocosanoyl-CoA + H+ + NADH in the mitochondria. MAR03109 (EC 1.1.1.35, 1.1.1.211), encoded by HSD17B10 and HADHA and HADH.
- 3-oxodocosanoyl-CoA + CoA => acetyl-CoA + eicosanoyl-CoA in the mitochondria. MAR03110 (EC 2.3.1.16, 1.1.1.211), encoded by HADHA and HADHB and ACAA2.
- eicosanoyl-CoA + FAD => (2E)-eicosenoyl-CoA + FADH2 in the mitochondria. MAR03111 (EC 1.3.8.7, 1.3.8.8, 1.3.8.9, 1.3.99.-), encoded by ACADVL or ACADL or ACADM or ACAD9.
- (2E)-eicosenoyl-CoA + H2O => 3-hydroxyeicosanoyl-CoA in the mitochondria. MAR03112 (EC 4.2.1.17), encoded by HADHA and EHHADH and ECHS1.
- 3-hydroxyeicosanoyl-CoA + NAD+ => 3-oxoeicosanoyl-CoA + H+ + NADH in the mitochondria. MAR03113 (EC 1.1.1.35, 1.1.1.211), encoded by HSD17B10 and HADHA and HADH.
- 3-oxoeicosanoyl-CoA + CoA => acetyl-CoA + stearoyl-CoA in the mitochondria. MAR03114 (EC 2.3.1.16, 1.1.1.211), encoded by HADHA and HADHB and ACAA2.
- FAD + stearoyl-CoA => (2E)-octadecenoyl-CoA + FADH2 in the mitochondria. MAR03115 (EC 1.3.8.7, 1.3.8.8, 1.3.8.9, 1.3.99.-), encoded by ACADVL or ACADL or ACADM or ACAD9. Closed in the default model.
- (2E)-octadecenoyl-CoA + H2O => 3-hydroxyoctadecanoyl-CoA in the mitochondria. MAR03116 (EC 4.2.1.17), encoded by HADHA and EHHADH and ECHS1.
- 3-hydroxyoctadecanoyl-CoA + NAD+ => 3-oxooctadecanoyl-CoA + H+ + NADH in the mitochondria. MAR03117 (EC 1.1.1.35, 1.1.1.211), encoded by HSD17B10 and HADHA and HADH.
- 3-oxooctadecanoyl-CoA + CoA => acetyl-CoA + palmitoyl-CoA in the mitochondria. MAR03118 (EC 2.3.1.16, 1.1.1.211), encoded by HADHA and HADHB and ACAA2.
- FAD + palmitoyl-CoA => (2E)-hexadecenoyl-CoA + FADH2 in the mitochondria. MAR03121 (EC 1.3.8.7, 1.3.8.8, 1.3.8.9, 1.3.99.-), encoded by ACADVL or ACADL or ACADM or ACAD9. PMID 13295225, 1540149. Closed in the default model.
- (2E)-hexadecenoyl-CoA + H2O => (S)-3-hydroxyhexadecanoyl-CoA in the mitochondria. MAR03122 (EC 4.2.1.17), encoded by HADHA and EHHADH and ECHS1. PMID 8012501, 8188243, 1550553.
- (S)-3-hydroxyhexadecanoyl-CoA + NAD+ => 3-oxopalmitoyl-CoA + H+ + NADH in the mitochondria. MAR03123 (EC 1.1.1.35, 1.1.1.211), encoded by HSD17B10 and HADHA and HADH. PMID 10231530, 10329704, 1550553, 1651711, 7150615, 8188243, 8687463, 9553139.
- 3-oxopalmitoyl-CoA + CoA => acetyl-CoA + myristoyl-CoA in the mitochondria. MAR03125 (EC 2.3.1.16, 1.1.1.211), encoded by HADHA and HADHB and ACAA2. PMID 10706581, 1121274, 1679347, 3194209, 6378901, 8241273.
- FAD + myristoyl-CoA => (2E)-tetradecenoyl-CoA + FADH2 in the mitochondria. MAR03128 (EC 1.3.8.7, 1.3.8.8, 1.3.8.9, 1.3.99.-), encoded by ACADVL or ACADL or ACADM or ACAD9. PMID 13295225, 1540149. Closed in the default model.
- (2E)-tetradecenoyl-CoA + H2O => (S)-3-hydroxytetradecanoyl-CoA in the mitochondria. MAR03129 (EC 4.2.1.17), encoded by HADHA and EHHADH and ECHS1. PMID 8012501, 8188243, 1550553.
- (S)-3-hydroxytetradecanoyl-CoA + NAD+ => 3-oxotetradecanoyl-CoA + H+ + NADH in the mitochondria. MAR03130 (EC 1.1.1.35, 1.1.1.211), encoded by HSD17B10 and HADHA and HADH. PMID 10231530, 10329704, 1550553, 1651711, 7150615, 8188243, 8687463, 9553139, 1550553.
- 3-oxotetradecanoyl-CoA + CoA => acetyl-CoA + lauroyl-CoA in the mitochondria. MAR03132 (EC 2.3.1.16, 1.1.1.211), encoded by HADHA and HADHB and ACAA2. PMID 1121274, 1679347, 3194209, 6378901, 8241273, 1550553.
- FAD + lauroyl-CoA => (2E)-dodecenoyl-CoA + FADH2 in the mitochondria. MAR03135 (EC 1.3.8.7, 1.3.8.8, 1.3.8.9, 1.3.99.-), encoded by ACADVL or ACADL or ACADM or ACAD9. PMID 13295225, 1540149. Closed in the default model.
- (2E)-dodecenoyl-CoA + H2O => (S)-3-hydroxydodecanoyl-CoA in the mitochondria. MAR03136 (EC 4.2.1.17), encoded by HADHA and EHHADH and ECHS1. PMID 8012501, 8188243, 13295248.
- (S)-3-hydroxydodecanoyl-CoA + NAD+ => 3-oxododecanoyl-CoA + H+ + NADH in the mitochondria. MAR03137 (EC 1.1.1.35, 1.1.1.211), encoded by HSD17B10 and HADHA and HADH. PMID 10231530, 10329704, 1550553, 1651711, 7150615, 8188243, 8687463, 9553139, 8687463.
- 3-oxododecanoyl-CoA + CoA => acetyl-CoA + decanoyl-CoA in the mitochondria. MAR03139 (EC 2.3.1.16, 1.1.1.211), encoded by HADHA and HADHB and ACAA2. PMID 1121274, 1679347, 3194209, 6378901, 8241273, 1550553.
- decanoyl-CoA + FAD => (2E)-decenoyl-CoA + FADH2 in the mitochondria. MAR03142 (EC 1.3.8.7, 1.3.99.-), encoded by ACADM or ACAD9. PMID 13295225, 3597357. Closed in the default model.
- (2E)-decenoyl-CoA + H2O => (S)-hydroxydecanoyl-CoA in the mitochondria. MAR03143 (EC 4.2.1.17), encoded by HADHA and EHHADH and ECHS1. PMID 8012501, 8188243, 13295248.
- (S)-hydroxydecanoyl-CoA + NAD+ => 3-oxodecanoyl-CoA + H+ + NADH in the mitochondria. MAR03144 (EC 1.1.1.35, 1.1.1.211), encoded by HSD17B10 and HADHA and HADH. PMID 10231530, 10329704, 1550553, 1651711, 7150615, 8188243, 8687463, 9553139, 8687463.
- 3-oxodecanoyl-CoA + CoA => acetyl-CoA + octanoyl-CoA in the mitochondria. MAR03146 (EC 2.3.1.16, 1.1.1.211), encoded by HADHA and HADHB and ACAA2. PMID 1121274, 1679347, 3194209, 6378901, 8241273, 1550553.
- FAD + octanoyl-CoA => (2E)-octenoyl-CoA + FADH2 in the mitochondria. MAR03149 (EC 1.3.8.7, 1.3.99.-), encoded by ACADM or ACAD9. PMID 13295225, 3597357. Closed in the default model.
- (2E)-octenoyl-CoA + H2O => (S)-hydroxyoctanoyl-CoA in the mitochondria. MAR03150 (EC 4.2.1.17), encoded by HADHA and EHHADH and ECHS1. PMID 8012501, 8188243, 13295248.
- (S)-hydroxyoctanoyl-CoA + NAD+ => 3-oxooctanoyl-CoA + H+ + NADH in the mitochondria. MAR03151 (EC 1.1.1.35, 1.1.1.211), encoded by HSD17B10 and HADHA and HADH. PMID 10231530, 10329704, 1550553, 1651711, 7150615, 8188243, 8687463, 9553139, 8687463.
- 3-oxooctanoyl-CoA + CoA => acetyl-CoA + hexanoyl-CoA in the mitochondria. MAR03153 (EC 2.3.1.16, 1.1.1.211), encoded by HADHA and HADHB and ACAA2. PMID 1121274, 1679347, 3194209, 6378901, 8241273, 1550553.
- FAD + hexanoyl-CoA => (2E)-hexenoyl-CoA + FADH2 in the mitochondria. MAR03156 (EC 1.3.8.5), encoded by ACADSB. PMID 13295225, 3597357. Closed in the default model.
- (2E)-hexenoyl-CoA + H2O => (S)-hydroxyhexanoyl-CoA in the mitochondria. MAR03157 (EC 4.2.1.17), encoded by HADHA and EHHADH and ECHS1. PMID 8012501, 8188243, 13295248.
- (S)-hydroxyhexanoyl-CoA + NAD+ => 3-oxohexanoyl-CoA + H+ + NADH in the mitochondria. MAR03158 (EC 1.1.1.35, 1.1.1.211), encoded by HSD17B10 and HADHA and HADH. PMID 10231530, 10329704, 1550553, 1651711, 7150615, 8188243, 8687463, 9553139, 8687463.
- 3-oxohexanoyl-CoA + CoA => acetyl-CoA + butyryl-CoA in the mitochondria. MAR03160 (EC 2.3.1.16, 1.1.1.211), encoded by HADHA and HADHB and ACAA2. PMID 10806397, 1121274, 1679347, 1735445, 1979337, 2048733, 3194209, 6378901, 8241273, 1550553.
- (9E)-tetradecenoyl-CoA + 6 CoA + 5 FAD + 6 H2O + 6 NAD+ => 7 acetyl-CoA + 5 FADH2 + 6 H+ + 6 NADH in the mitochondria. MAR03398 (EC 4.2.1.17, 1.1.1.35, 1.1.1.211, 1.3.8.7, 1.3.8.8, 1.3.8.9, 2.3.1.16), encoded by ACAA1 or HSD17B10 or ACADVL or HADHA or ACADL or ACADM or ECHS1 or HADHB or HADH or ACAA2 or ACAD9. Closed in the default model.
- (13Z)-octadecenoyl-CoA + 8 CoA + 7 FAD + 8 H2O + 8 NAD+ => 9 acetyl-CoA + 7 FADH2 + 8 H+ + 8 NADH in the mitochondria. MAR03406 (EC 4.2.1.17, 1.1.1.35, 1.1.1.211, 1.3.8.7, 1.3.8.8, 1.3.8.9, 2.3.1.16), encoded by ACAA1 or HSD17B10 or ACADVL or HADHA or ACADL or ACADM or ECHS1 or HADHB or HADH or ACAA2 or ACAD9. Closed in the default model.
- (9E)-octadecenoyl-CoA + 8 CoA + 7 FAD + 8 H2O + 8 NAD+ => 9 acetyl-CoA + 7 FADH2 + 8 H+ + 8 NADH in the mitochondria. MAR03407 (EC 4.2.1.17, 1.1.1.35, 1.1.1.211, 1.3.8.7, 1.3.8.8, 1.3.8.9, 2.3.1.16), encoded by ACAA1 or HSD17B10 or ACADVL or HADHA or ACADL or ACADM or ECHS1 or HADHB or HADH or ACAA2 or ACAD9. Closed in the default model.
- (7Z)-octadecenoyl-CoA + 8 CoA + 7 FAD + 8 H2O + 8 NAD+ => 9 acetyl-CoA + 7 FADH2 + 8 H+ + 8 NADH in the mitochondria. MAR03408 (EC 4.2.1.17, 1.1.1.35, 1.1.1.211, 1.3.8.7, 1.3.8.8, 1.3.8.9, 2.3.1.16), encoded by ACAA1 or HSD17B10 or ACADVL or HADHA or ACADL or ACADM or ECHS1 or HADHB or HADH or ACAA2 or ACAD9. Closed in the default model.
- (6Z,9Z)-octadecadienoyl-CoA + 8 CoA + 6 FAD + 8 H2O + 8 NAD+ => 9 acetyl-CoA + 6 FADH2 + 8 H+ + 8 NADH in the mitochondria. MAR03409 (EC 4.2.1.17, 1.1.1.35, 1.1.1.211, 1.3.8.7, 1.3.8.8, 1.3.8.9, 2.3.1.16), encoded by ACAA1 or HSD17B10 or ACADVL or HADHA or ACADL or ACADM or ECHS1 or HADHB or HADH or ACAA2 or ACAD9. Closed in the default model.
- 9-eicosenoyl-CoA + 9 CoA + 8 FAD + 9 H2O + 9 NAD+ => 10 acetyl-CoA + 8 FADH2 + 9 H+ + 9 NADH in the mitochondria. MAR03411 (EC 4.2.1.17, 1.1.1.35, 1.1.1.211, 1.3.8.7, 1.3.8.8, 1.3.8.9, 2.3.1.16), encoded by ACAA1 or HSD17B10 or ACADVL or HADHA or ACADL or ACADM or ECHS1 or HADHB or HADH or ACAA2 or ACAD9. Closed in the default model.
- (8Z,11Z)-eicosadienoyl-CoA + 9 CoA + 7 FAD + 9 H2O + 9 NAD+ => 10 acetyl-CoA + 7 FADH2 + 9 H+ + 9 NADH in the mitochondria. MAR03413 (EC 4.2.1.17, 1.1.1.35, 1.1.1.211, 1.3.8.7, 1.3.8.8, 1.3.8.9, 2.3.1.16), encoded by ACAA1 or HSD17B10 or ACADVL or HADHA or ACADL or ACADM or ECHS1 or HADHB or HADH or ACAA2 or ACAD9. Closed in the default model.
- (5Z,8Z,11Z)-eicosatrienoyl-CoA + 9 CoA + 6 FAD + 9 H2O + 9 NAD+ => 10 acetyl-CoA + 6 FADH2 + 9 H+ + 9 NADH in the mitochondria. MAR03414 (EC 4.2.1.17, 1.1.1.35, 1.1.1.211, 1.3.8.7, 1.3.8.8, 1.3.8.9, 2.3.1.16), encoded by ACAA1 or HSD17B10 or ACADVL or HADHA or ACADL or ACADM or ECHS1 or HADHB or HADH or ACAA2 or ACAD9. Closed in the default model.
- (11Z)-docosenoyl-CoA + 10 CoA + 9 FAD + 10 H2O + 10 NAD+ => 11 acetyl-CoA + 9 FADH2 + 10 H+ + 10 NADH in the mitochondria. MAR03416 (EC 4.2.1.17, 1.1.1.35, 1.1.1.211, 1.3.8.7, 1.3.8.8, 1.3.8.9, 2.3.1.16), encoded by ACAA1 or HSD17B10 or ACADVL or HADHA or ACADL or ACADM or ECHS1 or HADHB or HADH or ACAA2 or ACAD9. Closed in the default model.
- (7Z,10Z,13Z,16Z)-docosatetraenoyl-CoA + 10 CoA + 6 FAD + 10 H2O + 10 NAD+ => 11 acetyl-CoA + 6 FADH2 + 10 H+ + 10 NADH in the mitochondria. MAR03421 (EC 4.2.1.17, 1.1.1.35, 1.1.1.211, 1.3.8.7, 1.3.8.8, 1.3.8.9, 2.3.1.16), encoded by ACAA1 or HSD17B10 or ACADVL or HADHA or ACADL or ACADM or ECHS1 or HADHB or HADH or ACAA2 or ACAD9. Closed in the default model.
- (4Z,7Z,10Z,13Z,16Z)-docosapentaenoyl-CoA + 10 CoA + 5 FAD + 10 H2O + 10 NAD+ => 11 acetyl-CoA + 5 FADH2 + 10 H+ + 10 NADH in the mitochondria. MAR03422 (EC 4.2.1.17, 1.1.1.35, 1.1.1.211, 1.3.8.7, 1.3.8.8, 1.3.8.9, 2.3.1.16), encoded by ACAA1 or HSD17B10 or ACADVL or HADHA or ACADL or ACADM or ECHS1 or HADHB or HADH or ACAA2 or ACAD9. Closed in the default model.
- (11Z,14Z)-eicosadienoyl-CoA + 9 CoA + 7 FAD + 9 H2O + 9 NAD+ => 10 acetyl-CoA + 7 FADH2 + 9 H+ + 9 NADH in the mitochondria. MAR03423 (EC 4.2.1.17, 1.1.1.35, 1.1.1.211, 1.3.8.7, 1.3.8.8, 1.3.8.9, 2.3.1.16), encoded by ACAA1 or HSD17B10 or ACADVL or HADHA or ACADL or ACADM or ECHS1 or HADHB or HADH or ACAA2 or ACAD9. Closed in the default model.
- (13Z,16Z)-docosadienoyl-CoA + 10 CoA + 8 FAD + 10 H2O + 10 NAD+ => 11 acetyl-CoA + 8 FADH2 + 10 H+ + 10 NADH in the mitochondria. MAR03424 (EC 4.2.1.17, 1.1.1.35, 1.1.1.211, 1.3.8.7, 1.3.8.8, 1.3.8.9, 2.3.1.16), encoded by ACAA1 or HSD17B10 or ACADVL or HADHA or ACADL or ACADM or ECHS1 or HADHB or HADH or ACAA2 or ACAD9. Closed in the default model.
- 10,13,16-docosatrienoyl-CoA + 10 CoA + 7 FAD + 10 H2O + 10 NAD+ => 11 acetyl-CoA + 7 FADH2 + 10 H+ + 10 NADH in the mitochondria. MAR03425 (EC 4.2.1.17, 1.1.1.35, 1.1.1.211, 1.3.8.7, 1.3.8.8, 1.3.8.9, 2.3.1.16), encoded by ACAA1 or HSD17B10 or ACADVL or HADHA or ACADL or ACADM or ECHS1 or HADHB or HADH or ACAA2 or ACAD9. Closed in the default model.
- 8 CoA + 5 FAD + 8 H2O + linolenoyl-CoA + 8 NAD+ => 9 acetyl-CoA + 5 FADH2 + 8 H+ + 8 NADH in the mitochondria. MAR03426 (EC 4.2.1.17, 1.1.1.35, 1.1.1.211, 1.3.8.7, 1.3.8.8, 1.3.8.9, 2.3.1.16), encoded by ACAA1 or HSD17B10 or ACADVL or HADHA or ACADL or ACADM or ECHS1 or HADHB or HADH or ACAA2 or ACAD9. Closed in the default model.
- (6Z,9Z,12Z,15Z)-octadecatetraenoyl-CoA + 8 CoA + 4 FAD + 8 H2O + 8 NAD+ => 9 acetyl-CoA + 4 FADH2 + 8 H+ + 8 NADH in the mitochondria. MAR09719 (EC 4.2.1.17, 1.1.1.35, 1.1.1.211, 1.3.8.7, 1.3.8.8, 1.3.8.9, 2.3.1.16), encoded by ACAA1 or HSD17B10 or ACADVL or HADHA or ACADL or ACADM or ECHS1 or HADHB or HADH or ACAA2 or ACAD9. Closed in the default model.
- (8Z,11Z,14Z,17Z)-eicosatetraenoyl-CoA + 9 CoA + 5 FAD + 9 H2O + 9 NAD+ => 10 acetyl-CoA + 5 FADH2 + 9 H+ + 9 NADH in the mitochondria. MAR03427 (EC 4.2.1.17, 1.1.1.35, 1.1.1.211, 1.3.8.7, 1.3.8.8, 1.3.8.9, 2.3.1.16), encoded by ACAA1 or HSD17B10 or ACADVL or HADHA or ACADL or ACADM or ECHS1 or HADHB or HADH or ACAA2 or ACAD9. Closed in the default model.
- (5Z,8Z,11Z,14Z,17Z)-eicosapentaenoyl-CoA + 9 CoA + 4 FAD + 9 H2O + 9 NAD+ => 10 acetyl-CoA + 4 FADH2 + 9 H+ + 9 NADH in the mitochondria. MAR03428 (EC 4.2.1.17, 1.1.1.35, 1.1.1.211, 1.3.8.7, 1.3.8.8, 1.3.8.9, 2.3.1.16), encoded by ACAA1 or HSD17B10 or ACADVL or HADHA or ACADL or ACADM or ECHS1 or HADHB or HADH or ACAA2 or ACAD9. Closed in the default model.
- (7Z,10Z,13Z,16Z,19Z)-docosapentaenoyl-CoA + 10 CoA + 5 FAD + 10 H2O + 10 NAD+ => 11 acetyl-CoA + 5 FADH2 + 10 H+ + 10 NADH in the mitochondria. MAR03429 (EC 4.2.1.17, 1.1.1.35, 1.1.1.211, 1.3.8.7, 1.3.8.8, 1.3.8.9, 2.3.1.16), encoded by ACAA1 or HSD17B10 or ACADVL or HADHA or ACADL or ACADM or ECHS1 or HADHB or HADH or ACAA2 or ACAD9. Closed in the default model.
- (4Z,7Z,10Z,13Z,16Z,19Z)-docosahexaenoyl-CoA + 10 CoA + 4 FAD + 10 H2O + 10 NAD+ => 11 acetyl-CoA + 4 FADH2 + 10 H+ + 10 NADH in the mitochondria. MAR03430 (EC 4.2.1.17, 1.1.1.35, 1.1.1.211, 1.3.8.7, 1.3.8.8, 1.3.8.9, 2.3.1.16), encoded by ACAA1 or HSD17B10 or ACADVL or HADHA or ACADL or ACADM or ECHS1 or HADHB or HADH or ACAA2 or ACAD9. Closed in the default model.
- (11Z,14Z,17Z)-eicosatrienoyl-CoA + 9 CoA + 6 FAD + 9 H2O + 9 NAD+ => 10 acetyl-CoA + 6 FADH2 + 9 H+ + 9 NADH in the mitochondria. MAR03431 (EC 4.2.1.17, 1.1.1.35, 1.1.1.211, 1.3.8.7, 1.3.8.8, 1.3.8.9, 2.3.1.16), encoded by ACAA1 or HSD17B10 or ACADVL or HADHA or ACADL or ACADM or ECHS1 or HADHB or HADH or ACAA2 or ACAD9. Closed in the default model.
- 13,16,19-docosatrienoyl-CoA + 10 CoA + 7 FAD + 10 H2O + 10 NAD+ => 11 acetyl-CoA + 7 FADH2 + 10 H+ + 10 NADH in the mitochondria. MAR03432 (EC 4.2.1.17, 1.1.1.35, 1.1.1.211, 1.3.8.7, 1.3.8.8, 1.3.8.9, 2.3.1.16), encoded by ACAA1 or HSD17B10 or ACADVL or HADHA or ACADL or ACADM or ECHS1 or HADHB or HADH or ACAA2 or ACAD9. Closed in the default model.
- 10,13,16,19-docosatetraenoyl-CoA + 10 CoA + 6 FAD + 10 H2O + 10 NAD+ => 11 acetyl-CoA + 6 FADH2 + 10 H+ + 10 NADH in the mitochondria. MAR03433 (EC 4.2.1.17, 1.1.1.35, 1.1.1.211, 1.3.8.7, 1.3.8.8, 1.3.8.9, 2.3.1.16), encoded by ACAA1 or HSD17B10 or ACADVL or HADHA or ACADL or ACADM or ECHS1 or HADHB or HADH or ACAA2 or ACAD9. Closed in the default model.

Genes: ACADVL, ACADL, ACADM, ACAD9, HADHA, EHHADH, ECHS1, HSD17B10, HADH, HADHB, ACAA2, ACADSB, ACAA1

Subsystem: Beta oxidation of even-chain fatty acids (mitochondrial)